One subsystem of 93061.132 (emmamglass/PATHGENN), a genome-scale metabolic model of Staphylococcus aureus subsp. aureus NCTC 8325: 9 reactions and 13 genes.
The model file names no subsystems; reactions are grouped by the subsystem or pathway that their identifiers have in BiGG, VMH, KEGG or MetaCyc, so a group may be only a fragment of its pathway.
The model names genes by KEGG entries, such as sam:MW0232. These are probably homologs, not this organism's own genes.

1. D-Ribitol-5-phosphate:NADP+ 2-oxidoreductase, EC 1.1.1.137, 1.1.1.405
   NADP + Ribitol 5-phosphate <=> NADPH + D-Ribulose5-phosphate + H+  (cytosol)
   Genes: sam:MW0232 or sac:SACOL0237

2. ATP:D-ribulose 5-phosphotransferase, EC 2.7.1.16
   alpha-D-Ribulose + ATP <=> ADP + H+ + D-Ribulose5-phosphate  (cytosol)
   Genes: sac:SACOL0598

3. 2,3-cis-polyol(DPN) dehydrogenase (C3-5), EC 1.1.1.9
   Xylitol + NAD <=> D-Lyxulose + NADH + H+  (cytosol)
   Genes: sam:MW0224 or sac:SACOL0235

4. CTP:D-ribitol-5-phosphate cytidylyltransferase, EC 2.7.7.40
   CTP + Ribitol 5-phosphate <=> CDP-ribitol + PPi  (cytosol)
   Genes: sau:SA0245 or sau:SA0241

5. 2,5-dioxopentanoate:NADP+ 5-oxidoreductase, EC 1.2.1.26, 1.2.1.3
   2,5-Dioxopentanoate + H2O + NADP <=> NADPH + 2-Oxoglutarate + 2 H+  (cytosol)
   Genes: sau:SA1924 or sam:MW1861 or sac:SACOL0154

6. GALU, EC 2.7.7.9
   Glucose-1-phosphate + UTP <=> PPi + UDP-glucose  (cytosol)
   Genes: sau:SA2288

7. D-Altronate:NAD+ 3-oxidoreductase, EC 1.1.1.58
   D-Altronate + NAD <=> D-Tagaturonate + NADH + H+  (cytosol)
   Genes: sbu:SpiBuddy_3010

8. ATP:L-ribulose 5-phosphotransferase, EC 2.7.1.16
   L-Ribulose + ATP <=> L-ribulose-5-phosphate + ADP + H+  (cytosol)
   Genes: sac:SACOL0598

9. Ribulose Phosphate 3 Epimerase, EC 5.-.-.-, 5.1.3.1, 5.1.3.22
   L-ribulose-5-phosphate <=> L-Xylulose 5-phosphate  (cytosol)
   Genes: src:M271_39285

Subsystem: Pentose and glucuronate interconversions